One subsystem of blankName (bioengtaltech/eciYali5-GEM), a genome-scale metabolic model of Yarrowia lipolytica CLIB122: 14 reactions.

1. H2O transport, cytoplasm-vacuolar membrane
   H2O [cytoplasm] -> H2O [vacuolar membrane]

2. H2O transport, cytoplasm-vacuolar membrane (reversible)
   H2O [vacuolar membrane] -> H2O [cytoplasm]

3. phosphate transport, cytoplasm-vacuolar membrane
   phosphate [cytoplasm] -> phosphate [vacuolar membrane]

4. phosphate transport, cytoplasm-vacuolar membrane (reversible)
   phosphate [vacuolar membrane] -> phosphate [cytoplasm]

5. ATP transport, cytoplasm-vacuolar membrane
   ATP [cytoplasm] -> ATP [vacuolar membrane]

6. ATP transport, cytoplasm-vacuolar membrane (reversible)
   ATP [vacuolar membrane] -> ATP [cytoplasm]

7. ADP transport, cytoplasm-vacuolar membrane
   ADP [cytoplasm] -> ADP [vacuolar membrane]

8. ADP transport, cytoplasm-vacuolar membrane (reversible)
   ADP [vacuolar membrane] -> ADP [cytoplasm]

9. carbon dioxide transport, cytoplasm-vacuolar membrane
   CO2 [cytoplasm] -> CO2 [vacuolar membrane]

10. carbon dioxide transport, cytoplasm-vacuolar membrane (reversible)
   CO2 [vacuolar membrane] -> CO2 [cytoplasm]

11. H+ transport, cytoplasm-vacuolar membrane
   H+_p+1 [cytoplasm] -> H+_p+1 [vacuolar membrane]

12. H+ transport, cytoplasm-vacuolar membrane (reversible)
   H+_p+1 [vacuolar membrane] -> H+_p+1 [cytoplasm]

13. 1-phosphatidyl-1D-myo-inositol 3,5-bisphosphate transport, vacuolar membrane-cytoplasm
   1-phosphatidyl-1D-myo-inositol 3,5-bisphosphate [vacuolar membrane] -> 1-phosphatidyl-1D-myo-inositol 3,5-bisphosphate [cytoplasm]

14. 1-phosphatidyl-1D-myo-inositol 3,5-bisphosphate transport, vacuolar membrane-cytoplasm (reversible)
   1-phosphatidyl-1D-myo-inositol 3,5-bisphosphate [cytoplasm] -> 1-phosphatidyl-1D-myo-inositol 3,5-bisphosphate [vacuolar membrane]

Subsystem: Transport, vacuolar membrane